The Consensus Genome-Scale Metabolic Model of Yeast (hongzhonglu/digital_cell_course): Fatty acid biosynthesis
Organism: Saccharomyces cerevisiae S288C
23 reactions and 10 genes.

- acetyl-CoA + ACP1 ⇌ acetyl-ACP + CoA in the mitochondrion. acetyl-CoA ACP transacylase, encoded by ACP1 [YKL192C]. PMID 15387819.
- acetyl-CoA + ATP + bicarbonate → ADP + H+ + malonyl-CoA + phosphate in the mitochondrion. acetyl-Coa carboxylase (EC 6.3.4.14, 6.4.1.2), encoded by HFA1 [YMR207C]. PMID 14761959.
- acetyl-CoA + ATP + bicarbonate → ADP + H+ + malonyl-CoA + phosphate in the cytoplasm. acetyl-CoA carboxylase, reaction (EC 6.3.4.14), encoded by BPL1 [YDL141W] and ACC1 [YNR016C].
- acetyl-CoA + 21 H+ + 7 malonyl-CoA + 14 NADPH → 7 CO2 + 7 CoA + 7 H2O + 14 NADP(+) + palmitoyl-CoA in the cytoplasm. fatty-acyl-CoA synthase (n-C16:0CoA) (EC 2.3.1.86), encoded by FAS1 [YKL182W] and FAS2 [YPL231W]. PMID 22345606.
- acetyl-CoA + 24 H+ + 8 malonyl-CoA + 16 NADPH → 8 CO2 + 8 CoA + 8 H2O + 16 NADP(+) + stearoyl-CoA in the cytoplasm. fatty-acyl-CoA synthase (n-C18:0CoA) (EC 2.3.1.86), encoded by FAS1 [YKL182W] and FAS2 [YPL231W]. PMID 22345606.
- CoA + ATP + laurate ⇌ lauroyl-CoA + AMP + diphosphate in the endoplasmic reticulum membrane. fatty-acid--CoA ligase (dodecanoate), ER membrane (EC 6.2.1.3), encoded by FAA1 [YOR317W]. PMID 22345606.
- CoA + ATP + myristate ⇌ myristoyl-CoA + AMP + diphosphate in the endoplasmic reticulum membrane. fatty-acid--CoA ligase (tetradecanoate), ER membrane (EC 6.2.1.3), encoded by FAA4 [YMR246W] or FAA1 [YOR317W]. PMID 22345606.
- CoA + ATP + palmitate ⇌ palmitoyl-CoA + AMP + diphosphate in the endoplasmic reticulum membrane. fatty-acid--CoA ligase (hexadecanoate), ER membrane (EC 6.2.1.3), encoded by FAA4 [YMR246W] or FAA1 [YOR317W]. PMID 22345606.
- CoA + ATP + palmitoleate ⇌ palmitoleoyl-CoA(4-) + AMP + diphosphate in the endoplasmic reticulum membrane. fatty-acid--CoA ligase (hexadecenoate), ER membrane (EC 6.2.1.3), encoded by FAA4 [YMR246W] or FAA1 [YOR317W]. PMID 22345606.
- CoA + ATP + stearate ⇌ stearoyl-CoA + AMP + diphosphate in the endoplasmic reticulum membrane. fatty-acid--CoA ligase (octadecanoate), ER membrane (EC 6.2.1.3), encoded by FAA4 [YMR246W] or FAA1 [YOR317W]. PMID 22345606.
- CoA + ATP + oleate ⇌ oleoyl-CoA + AMP + diphosphate in the endoplasmic reticulum membrane. fatty-acid--CoA ligase (octadecenoate), ER membrane (EC 6.2.1.3), encoded by FAA4 [YMR246W] or FAA1 [YOR317W]. PMID 22345606.
- CoA + ATP + laurate ⇌ diphosphate + AMP + lauroyl-CoA in the lipid particle. fatty-acid--CoA ligase (dodecanoate), lipid particle (EC 6.2.1.3), encoded by FAA1 [YOR317W]. PMID 22345606.
- CoA + ATP + myristate ⇌ diphosphate + AMP + myristoyl-CoA in the lipid particle. fatty-acid--CoA ligase (tetradecanoate), lipid particle (EC 6.2.1.3), encoded by FAA4 [YMR246W] or FAA1 [YOR317W]. PMID 22345606.
- CoA + ATP + palmitate ⇌ diphosphate + AMP + palmitoyl-CoA in the lipid particle. fatty-acid--CoA ligase (hexadecanoate), lipid particle (EC 6.2.1.3), encoded by FAA4 [YMR246W] or FAA1 [YOR317W]. PMID 22345606.
- CoA + ATP + palmitoleate ⇌ diphosphate + AMP + palmitoleoyl-CoA(4-) in the lipid particle. fatty-acid--CoA ligase (hexadecenoate), lipid particle (EC 6.2.1.3), encoded by FAA4 [YMR246W] or FAA1 [YOR317W]. PMID 22345606.
- CoA + ATP + stearate ⇌ diphosphate + AMP + stearoyl-CoA in the lipid particle. fatty-acid--CoA ligase (octadecanoate), lipid particle (EC 6.2.1.3), encoded by FAA4 [YMR246W] or FAA1 [YOR317W]. PMID 22345606.
- CoA + ATP + oleate ⇌ diphosphate + AMP + oleoyl-CoA in the lipid particle. fatty-acid--CoA ligase (octadecenoate), lipid particle (EC 6.2.1.3), encoded by FAA4 [YMR246W] or FAA1 [YOR317W]. PMID 22345606.
- ATP + CoA + stearate ⇌ AMP + diphosphate + stearoyl-CoA in the peroxisome. fatty-acid--CoA ligase (octadecanoate), peroxisome (EC 6.2.1.3), encoded by FAA2 [YER015W]. PMID 22345606.
- ATP + CoA + arachidate ⇌ AMP + diphosphate + icosanoyl-CoA in the cell envelope. fatty-acid--CoA ligase (arachidate), cell envelope (EC 6.2.1.3), encoded by FAA3 [YIL009W]. PMID 22345606.
- ATP + CoA + behenate ⇌ AMP + diphosphate + docosanoyl-CoA in the cell envelope. fatty-acid--CoA ligase (behenate), cell envelope (EC 6.2.1.3), encoded by FAA3 [YIL009W]. PMID 22345606.
- ATP + CoA + lignoceric acid ⇌ AMP + diphosphate + tetracosanoyl-CoA in the cell envelope. fatty-acid--CoA ligase (lignoceric acid), cell envelope (EC 6.2.1.3), encoded by FAA3 [YIL009W]. PMID 22345606.
- ATP + CoA + cerotic acid ⇌ AMP + diphosphate + hexacosanoyl-CoA in the cell envelope. fatty-acid--CoA ligase (cerotic acid), cell envelope (EC 6.2.1.3), encoded by FAA3 [YIL009W]. PMID 22345606.
- ATP + CoA + (9Z,12Z)-octadecadienoate → AMP + diphosphate + trans-2,cis-9-octadecadienoyl-CoA in the cytoplasm. long-chain-fatty-acid---CoA ligase (EC 6.2.1.3), encoded by FAA1 [YOR317W] or FAA2 [YER015W] or FAA4 [YMR246W] or FAA3 [YIL009W]. metabolites observed in metabolomics data (PR #156)

Genes: ACP1, HFA1, BPL1, ACC1, FAS1, FAS2, FAA1, FAA4, FAA2, FAA3